Peptidoglycan biosynthesis in an organism or community that the file does not name
Subsystem of iMF217_v2 (mfondi/CDKL5_recombinant_production), a genome-scale metabolic model of an organism or community that the file does not name. It holds 7 reactions and 6 genes.
The model file names no subsystems; reactions are grouped by the subsystem or pathway that their identifiers have in BiGG, VMH, KEGG or MetaCyc, so a group may be only a fragment of its pathway.

1. Undecaprenyl-diphosphate phosphohydrolase (rxn03901), EC 3.6.1.27
   H2O + Bactoprenyl diphosphate → Phosphate + H+ + Undecaprenylphosphate  (cytosol)
   Genes: PSHA_RS16145 and PSHA_RS11345
   Note: KEGG_RID:R05627

2. UDPMurAc(oyl-L-Ala-D-gamma-Glu-L-Lys-D-Ala-D-Ala):undecaprenyl- (rxn03904), EC 2.7.8.13
   Undecaprenylphosphate + UDP-N-acetylmuramoyl-L-alanyl-D-glutamyl-6-carboxy-L-lysyl-D-alanyl- D-alanine ⇌ UMP + Undecaprenyl-diphospho-N-acetylmuramoyl-L-alanyl-D-glutamyl-meso-2-6-diaminopimeloyl-D-alanyl-D-alanine  (cytosol)
   Genes: PSHA_RS12345
   Note: KEGG_RID:R05630

3. UDPMurAc(oyl-L-Ala-D-gamma-Glu-L-Lys-D-Ala-D-Ala):undecaprenyl- (rxn03903), EC 2.7.8.13
   Undecaprenylphosphate + UDPMurAc(oyl-L-Ala-D-gamma-Glu-L-Lys-D-Ala-D-Ala) ⇌ UMP + MurAc(oyl-L-Ala-D-gamma-Glu-L-Lys-D-Ala-D-Ala)-diphospho- undecaprenol  (cytosol)
   Genes: PSHA_RS12345
   Note: KEGG_RID:R05629
PROTEIN_CLASS:2.7.8.13

4. UDP-N-acetylglucosamine-N-acetylmuramyl-(pentapeptide)pyrophosphoryl-undecaprenol N-acetylglucosamine transferase (rxn03933), EC 2.4.1.227
   UDP-N-acetylglucosamine + MurAc(oyl-L-Ala-D-gamma-Glu-L-Lys-D-Ala-D-Ala)-diphospho- undecaprenol ⇌ UDP + Undecaprenyl-diphospho-N-acetylmuramoyl-(N-acetylglucosamine)-L-alanyl-gamma-D-glutamyl-L-lysyl-D-alanyl-D-alanine  (cytosol)
   Genes: PSHA_RS12330
   Note: KEGG_RID:R05662
PROTEIN_CLASS:2.4.1.227

5. Undecaprenyl-diphospho-N-acetylmuramoyl-(N-acetylglucosamine)- (rxn03407), EC 6.3.5.-
   ATP + NH3 + Undecaprenyl-diphospho-N-acetylmuramoyl-(N-acetylglucosamine)-L-alanyl-gamma-D-glutamyl-L-lysyl-D-alanyl-D-alanine → ADP + Phosphate + H+ + Undecaprenyl-diphospho-N-acetylmuramoyl-(N-acetylglucosamine)-L-alanyl-D-isoglutaminyl-L-lysyl-D-alanyl-D-alanine  (cytosol)
   Genes: PSHA_RS00845
   Note: KEGG_RID:R05030
PROTEIN_CLASS:6.3.1.2

6. UDP-N-acetylglucosamine-N-acetylmuramyl-(pentcpd03557ptide)pyrophosphoryl-undecaprenol N-acetylglucosamine transferase (rxn03408), EC 2.4.1.227
   UDP-N-acetylglucosamine + Undecaprenyl-diphospho-N-acetylmuramoyl-L-alanyl-D-glutamyl-meso-2-6-diaminopimeloyl-D-alanyl-D-alanine ⇌ UDP + Undecaprenyl-diphospho-N-acetylmuramoyl--N-acetylglucosamine-L-ala-D-glu-meso-2-6-diaminopimeloyl-D-ala-D-ala  (cytosol)
   Genes: PSHA_RS12330
   Note: KEGG_RID:R05032
PROTEIN_CLASS:2.4.1.227

7. UDP-N-acetylmuramoyl-L-alanyl-D-glutamyl-L-lysine:alanyl-D-alanine (rxn03141), EC 6.3.2.10
   ATP + Ala-Ala + UDP-N-acetylmuramoyl-L-alanyl-gamma-D-glutamyl-L-lysine ⇌ ADP + Phosphate + H+ + UDPMurAc(oyl-L-Ala-D-gamma-Glu-L-Lys-D-Ala-D-Ala)  (cytosol)
   Genes: PSHA_RS12350